515619.6.PATRIC.KEGGprot.bhi (csbl/cdifficile_diet_interactions): Aminobenzoate degradation
Organism: an organism or community that the file does not name
3 reactions and 4 genes.
The model file names no subsystems; reactions are grouped by the subsystem or pathway that their identifiers have in BiGG, VMH, KEGG or MetaCyc, so a group may be only a fragment of its pathway.
The model names genes by KEGG entries, such as vei:Veis_0353. These are probably homologs, not this organism's own genes.

1. Acylamide aminohydrolase, EC 3.5.1.4
   Benzamide + H2O => Benzoate + NH3  (cytosol)
   Genes: vei:Veis_0353 or lagg:B0E33_10030

2. vanillin:NAD oxidoreductase, EC 1.2.1.67
   Vanillin + H2O + NAD <=> Vanillate + NADH + 2 H+  (cytosol)
   Genes: pstg:E8M01_18255

3. Benzoyl phosphate phosphohydrolase, EC 3.6.1.7
   Benzoyl phosphate + H2O => Phosphate + H+ + Benzoate  (cytosol)
   Genes: ere:EUBREC_0200

Genes: vei:Veis_0353, lagg:B0E33_10030, pstg:E8M01_18255, ere:EUBREC_0200